584657.9 (emmamglass/ProbioticsAndWomensHealth), a genome-scale metabolic model of Intrasporangium chromatireducens Q5-1: subsystems with one or two reactions
The model file names no subsystems; reactions are grouped by the subsystem or pathway that their identifiers have in BiGG, VMH, KEGG or MetaCyc, so a group may be only a fragment of its pathway.
Identifiers like dwd:DSCW_55880 are KEGG genes, often of other species, which seem to stand in for this genome's matching genes.

- Plasmenylethanolamine + H2O <-> Aminoethanol + 2-Acyl-1-(1-alkenyl)-sn-glycero-3-phosphate + H+ in the cytosol. R07385 (EC 3.1.4.4), encoded by dwd:DSCW_55880 or mpur:MARPU_06910 or dex:HWD60_04795.
- H2O + Plasmenylethanolamine <-> 1-Alkenyl-2-acylglycerol + H+ + Phosphoethanolamine in the cytosol. Plasmenylethanolamine ethanolamine phosphohydrolase (EC 3.1.4.3), encoded by psni:NIBR502771_20085 or psey:GU243_13180 or say:TPY_0920 or amq:AMETH_4401.
Subsystem: Ether lipid metabolism

- Molybdopterin + ATP <-> 5'-O-{[({[(5aR,8R,9aR)-2-amino-4-oxo-6-sulfanyl-7-sulfido-3,5,5a,8,9a,10-hexahydro-4H-pyrano[3,2-g]pteridin-8-yl]methoxy}phosphinato)oxy]phosphinato}adenosine + PPi in the cytosol. ATP:molybdopterin adenylyltransferase (EC 2.7.7.75), encoded by rpne:NCTC8284_03738 or tmai:FVE67_01510.
- Molybdate + 5'-O-{[({[(5aR,8R,9aR)-2-amino-4-oxo-6-sulfanyl-7-sulfido-3,5,5a,8,9a,10-hexahydro-4H-pyrano[3,2-g]pteridin-8-yl]methoxy}phosphinato)oxy]phosphinato}adenosine + H+ <-> Mo-molybdopterin + H2O + AMP in the cytosol. Adenylyl-Molybdopterin:Molybdate Molybdate Transferase (Amp-Forming) (EC 2.10.1.1), encoded by lxl:KDY119_02433 or rrt:4535765_03299 or aai:AARI_04680 or ica:Intca_0123 or iva:Isova_2221.
Subsystem: molybdenum cofactor biosynthesis

- (25R)-3alpha,7alpha-Dihydroxy-5beta-cholestanoyl-CoA <-> (25S)-3alpha,7alpha-Dihydroxy-5beta-cholestanoyl-CoA in the cytosol. 3alpha,7alpha-dihydroxy-5beta-cholestanoyl-CoA 25-epimerase (EC 5.1.99.4), encoded by mmar:MODMU_2258 or psuu:Psuf_000870 or mgo:AFA91_09890 or rrz:CS378_10740.
- (25R)-3alpha,7alpha,12alpha-Trihydroxy-5beta-cholestan-26-oyl-CoA <-> (25S)-3alpha,7alpha,12alpha-Trihydroxy-5beta-cholestan-26-oyl-CoA in the cytosol. 3alpha,7alpha,12alpha-trihydroxy-5beta-cholestan-26-oyl-CoA25-epimerase (EC 5.1.99.4), encoded by mmar:MODMU_2258 or psuu:Psuf_000870 or mgo:AFA91_09890 or rrz:CS378_10740.
Subsystem: Primary bile acid biosynthesis

- Propionate + ATP + CoA -> PPi + AMP + H+ + Propionyl-CoA in the cytosol. Propionate--Coa Ligase (EC 6.2.1.1, 6.2.1.17), encoded by ica:Intca_2262 or mpi:Mpet_1079 or lok:Loa_02491 or ica:Intca_0516 or rop:ROP_45780 or hmc:HYPMC_1937 or pmad:BAY61_21925 or ica:Intca_0366 or req:REQ_18470 or azz:DEW08_02685 or serj:SGUI_2166.
Subsystem: beta-alanine biosynthesis II

- GDP-mannose + Dolichyl phosphate + H+ <-> Dolichyl phosphate D-mannose + GDP in the cytosol. GDPmannose:dolichyl-phosphate O-beta-D-mannosyltransferase (EC 2.4.1.83), encoded by mbn:Mboo_2450 or ica:Intca_1795 or hals:D7D81_14135 or dalk:DSCA_11400.
Subsystem: N-Glycan biosynthesis

- NAD + CoA + Pyruvate <-> NADH + CO2 + Acetyl-CoA in the cytosol. Pyruvate Dehydrogenase (EC 1.2.1.-, 1.2.1.M10, 1.2.4.1), encoded by vmo:VMUT_1161 or aqd:D1816_25410 or dni:HX89_08960 or ica:Intca_2203 or ica:Intca_0249 or ica:Intca_0250 or mba:Mbar_A2696 or cthm:CFE_2278 or ica:Intca_0248 or dru:Desru_3401 or ica:Intca_2017 or ica:Intca_2059.
Subsystem: pyruvate fermentation to acetate and lactate I

- 4-Hydroxy-2-ketopimelate <-> Pyruvate + 4-Oxobutanoate in the cytosol. 4-Hydroxy-2-Oxo-Heptandioate Succinate Semialdehyde-Lyase (Pyruvate-Forming) (EC 4.1.2.-, 4.1.2.52), encoded by mio:AOA12_16320.
Subsystem: 4-hydroxyphenylacetate degradation

- L-Alanine <-> D-Alanine in the cytosol. ALAR (EC 5.1.1.1), encoded by ica:Intca_1004 or rrs:RoseRS_2559 or eio:H9L01_03225.
- ATP + 2 D-Alanine -> Ala-Ala + ADP + Phosphate + H+ in the cytosol. ALAALAr (EC 6.3.2.4), encoded by ica:Intca_2323.
Subsystem: D-Alanine metabolism

- Benzoyl acetyl-CoA + CoA <-> Benzoyl-CoA + Acetyl-CoA in the cytosol. R05506 (EC 2.3.1.-, 2.3.1.16), encoded by muz:H4N58_00595 or psul:AU252_00950 or rha:RHA1_ro02294 or satk:SA2016_3878 or rop:ROP_45830.
Subsystem: Ethylbenzene degradation

- NAD + CoA + 2-Oxoglutarate <-> NADH + CO2 + Succinyl-CoA in the cytosol. 2-Oxoglutarate dehydrogenase complex (EC 1.2.1.M9, 1.2.4.2, 1.8.1.4), encoded by ica:Intca_2018 or aqd:D1816_25410 or ica:Intca_2203 or ica:Intca_2477 or mba:Mbar_A2696 or cthm:CFE_2278 or dru:Desru_3401 or ica:Intca_2017.
Subsystem: superpathway of cytosolic glycolysis (plants), pyruvate dehydrogenase and TCA cycle

- (2-Naphthyl)methanol + NAD <-> 2-Naphthaldehyde + NADH + H+ in the cytosol. Alcohol:Nad+ Oxidoreductase (EC 1.1.1.1), encoded by msm:MSMEG_6616 or rpa:RPA2018 or sfk:KY5_0916c or bts:Btus_1061 or nog:GKE62_13780 or mlo:mlr1178 or ica:Intca_1887 or gru:GCWB2_06130 or halr:EFA46_010005.
- 1-Naphthalenemethanol + NAD <-> 1-Naphthaldehyde + NADH + H+ in the cytosol. 1-Hydroxymethylnaphthalene:Nad+ Oxidoreductase (EC 1.1.1.1), encoded by msm:MSMEG_6616 or rpa:RPA2018 or sfk:KY5_0916c or bts:Btus_1061 or nog:GKE62_13780 or mlo:mlr1178 or ica:Intca_1887 or gru:GCWB2_06130 or halr:EFA46_010005.
Subsystem: Naphthalene degradation

- Retinol + NAD <-> Retinal + NADH + H+ in the cytosol. Retinol Dehydrogenase (EC 1.1.1.1, 1.1.1.105), encoded by msm:MSMEG_6616 or rpa:RPA2018 or sfk:KY5_0916c or bts:Btus_1061 or nog:GKE62_13780 or mlo:mlr1178 or ica:Intca_1887 or gru:GCWB2_06130 or halr:EFA46_010005.
Subsystem: Retinol metabolism

- NADPH + FMN + H+ <-> NADP + FMNH2 in the cytosol. FMN reductase (EC 1.5.1.-, 1.5.1.29, 1.5.1.38), encoded by cai:Caci_4303 or ica:Intca_1809 or erz:ER308_20105.
- NAD + FMNH2 <-> NADH + FMN + H+ in the cytosol. FMNH2:NAD+ oxidoreductase (EC 1.5.1.-, 1.5.1.29, 1.5.1.39), encoded by erz:ER308_20105.
Subsystem: Butirosin and neomycin biosynthesis

- 3-Hydroxybutanoyl-CoA <-> H2O + Crotonyl-CoA in the cytosol. Atech2 (EC 4.2.1.119, 4.2.1.17, 4.2.1.55), encoded by myv:G155_24180 or toy:FO059_16070 or ica:Intca_0259 or fal:FRAAL4766 or nca:Noca_0802 or roa:Pd630_LPD06098 or dex:HWD60_13890.
Subsystem: unsaturated, even numbered fatty acid beta-oxidation

- CMP-KDO + kdo2-lipid iva <-> Kdo3-lipid IVA + CMP + H+ in the cytosol. Cmp-3-Deoxy-D-Manno-Oct-2-Ulosonate:(Kdo)2-Lipid Iva 3-Deoxy-D-Manno-Oct-2-Ulosonate Transferase [(2->8) Glycosidic Bond-Forming] (EC 2.4.99.14), encoded by hor:Hore_18890.
Subsystem: Kdo transfer to lipid IVA III (Chlamydia)

- Supraene + H2O -> 22-Hopanol in the cytosol. squalene mutase (cyclizing) (EC 4.2.1.129), encoded by plab:C6361_04775 or plh:VT85_20580.
- Supraene -> Diploptene in the cytosol. squalene mutase (cyclizing) (EC 5.4.99.17), encoded by plab:C6361_04775 or plh:VT85_20580.
Subsystem: Sesquiterpenoid and triterpenoid biosynthesis

- UDP-N-acetylglucosamine + Undecaprenylphosphate <-> Undecaprenyl diphospho N-acetyl-glucosamine + UMP in the cytosol. Udp-N-Acetyl-D-Glucosamine:Undecaprenyl-Phosphate N-Acetyl-D-Glucosamine Phosphotransferase (EC 2.7.8.33), encoded by now:GBF35_33210 or gur:Gura_3046 or ica:Intca_2442.
Subsystem: enterobacterial common antigen biosynthesis

- H2O + H+ + 5-Methylthioadenosine <-> 5'-Deoxy-5'-methylthioinosine + NH3 in the cytosol. S-Methyl-5'-Thioadenosine Amidohydrolase (EC 3.5.4.31), encoded by ica:Intca_0200.
Subsystem: S-methyl-5'-thioadenosine degradation III

- 3-Hydroxybutanoyl-CoA + NADP <-> NADPH + H+ + Acetoacetyl-CoA in the cytosol. (S)-3-Hydroxybutanoyl-CoA:NADP+ oxidoreductase (EC 1.1.1.157, 1.1.1.36), encoded by psim:KR76_24330 or ica:Intca_0237 or msm:MSMEG_4115 or ica:Intca_2421 or msm:MSMEG_4116 or mgo:AFA91_09905.
Subsystem: acetyl-CoA fermentation to butanoate II

- S-Sulfanylglutathione + H2O + O2 -> GSH + H+ + Sulfite in the cytosol. S-sulfanylglutathione:oxygen oxidoreductase (EC 1.13.11.18), encoded by mmas:MYMAC_000190 or hyn:F9K07_05350.
Subsystem: sulfide oxidation III (persulfide dioxygenase)

- 2-Furoate + ATP + CoA -> 2-Furoyl-CoA + PPi + AMP + H+ in the cytosol. 2-Furoate:CoA ligase (AMP-forming) (EC 6.2.1.31), encoded by svl:Strvi_4350.
Subsystem: Furfural degradation

- dTDP-3-oxo-4,6-dideoxy-D-glucose + L-Glutamate <-> dTDP-3-amino-3,4,6-trideoxy-D-glucose + 2-Oxoglutarate in the cytosol. Dtdp-3-Amino-3,4,6-Trideoxy-D-Glucose:2-Oxoglutarate Aminotransferase (EC 2.6.1.-), encoded by acti:UA75_17820.
Subsystem: Polyketide sugar unit biosynthesis

- Vestitone + NADP <-> 2'-Hydroformononetin + NADPH + 2 H+ in the cytosol. 2',7-dihydroxy-4',5'-methylenedioxyisoflavone reductase (EC 1.3.1.45), encoded by ica:Intca_1773.
Subsystem: Isoflavonoid biosynthesis

- dTDP-3-amino-2,3,6-trideoxy-D-threo-hexopyranos-4-ulose + S-Adenosyl-L-methionine -> dTDP-3-amino-2,3,6-trideoxy-C-methyl-D-erythro-hexopyranos-4-ulose + S-Adenosyl-homocysteine + H+ in the cytosol. rxn04476, encoded by ahm:TL08_05820.
Subsystem: Biosynthesis of vancomycin group antibiotics

- H+ + H2CO3 <-> H2O + CO2 in the cytosol. Carbonic acid hydro-lyase (EC 4.2.1.1), encoded by mbd:MEBOL_006903 or asip:AQUSIP_11000 or ica:Intca_2700.
Subsystem: cyanate degradation

- Glu-tRNA(Gln) + H2O + ATP + L-Glutamine <-> Gln-tRNA(Gln) + ADP + Phosphate + L-Glutamate + H+ in the cytosol. Glu-Trna(Gln):L-Glutamine Amido-Ligase(Adp-Forming) (EC 6.3.5.7), encoded by ica:Intca_2374 or ica:Intca_1473 or ica:Intca_2376 or nfa:NFA_12060 or ica:Intca_2375.
- Asn-tRNA(Asn) + ADP + Phosphate + L-Glutamate + 2 H+ <-> Asp-tRNA(Asn) + H2O + ATP + L-Glutamine in the cytosol. Asp-tRNA(Asn):L-glutamine amido-ligase (ADP-forming) (EC 6.3.5.6), encoded by ica:Intca_2374 or ica:Intca_1473 or ica:Intca_2376 or nfa:NFA_12060 or ica:Intca_2375.
Subsystem: Aminoacyl-tRNA biosynthesis

- Gallate + O2 -> 2-Pyrone-4,6-dicarboxylate + H2O + H+ in the cytosol. Gallate:oxygen 3,4-oxidoreductase (decyclizing) (EC 1.13.11.3), encoded by kii:KocCE7_03095 or kpl:KPaMU14_09975.
Subsystem: gallate degradation II

- Demethylphosphinothricin + Acetyl-CoA <-> N-Adpt + CoA + H+ in the cytosol. acetyl-CoA:demethylphosphinothricin N-acetyltransferase (EC 2.3.1.-, 2.3.1.183), encoded by sxi:SXIM_43020.
Subsystem: Phosphonate and phosphinate metabolism

- Luteolin 7-O-[beta-D-glucuronosyl-(1->2)-beta-D-glucuronide]-4'-O-beta-D- glucuronide + H2O <-> Luteolin 7-O-beta-D-diglucuronide + beta-D-Glucuronic acid in the cytosol. beta-D-glucuronoside glucuronosohydrolase (EC 3.2.1.31), encoded by brz:CFK38_16910.
Subsystem: Flavone and flavonol biosynthesis

- (S)-DNPA + 2 H+ <-> 5-Deoxodihydrokalafungin in the cytosol. rxn04527, encoded by sfk:KY5_5554c or sdv:BN159_2506.
- Plicamycin -> 4'-keto-mithramycin + 2 H+ in the cytosol. R09354, encoded by ag:CAK50787.
Subsystem: Biosynthesis of type II polyketide products

- O-Acetyl-L-serine + Selenide <-> Acetate + Selenocysteine in the cytosol. O3-Acetyl-L-serine acetate-lyase (adding hydrogen sulfide) (EC 2.5.1.47), encoded by teh:GKE56_08350 or ica:Intca_0303 or pfla:Pflav_073950.
Subsystem: superpathway of seleno-compound metabolism

- (1S,2R,3R,4S,5S,6R)-2,3,4,5,6-pentahydroxycyclohexyl 2-{[N-acetyl-S-(hydroxymethyl)-L-cysteinyl]amino}-2-deoxy-alpha-D-glucopyranoside + NAD <-> S-Formylmycothiol + NADH + H+ in the cytosol. S-(Hydroxymethyl)Mycothiol:Nad+ Oxidoreductase (EC 1.1.1.306), encoded by bfa:Bfae_21860 or pei:H9L10_00195.
Subsystem: methanol oxidation to carbon dioxide

- ATP + Dephospho-CoA <-> 2'-(5''-triphosphoribosyl)-3'-dephospho-CoA + Adenine in the cytosol. Atp:3'-Dephospho-Coa 5-Triphosphoribosyltransferase (EC 2.4.2.52, 2.7.8.25), encoded by auh:AWM75_07060.
Subsystem: citrate lyase activation

- 3,5,7,9,11,13,15-Heptaoxo-hexadecanoyl-[acp] <-> 7,9,12-Octaketide intermediate 1 in the cytosol. R09259, encoded by sgd:ELQ87_08180.
Subsystem: Biosynthesis of type II polyketide backbone

- Glycerone + Phosphoenolpyruvate -> Pyruvate + Glycerone-phosphate in the cytosol. Phosphoenolpyruvate:glycerone phosphotransferase (EC 2.7.1.121), encoded by parr:EOJ32_14045.
Subsystem: glycerol degradation V

- Choline [extracellular] <-> Choline [cytosol]. choline transport via diffusion (extracellular to periplasm), no gene assigned.
Subsystem: type IV lipoteichoic acid biosynthesis (S. pneumoniae)

- Pyruvate + L-Aspartate4-semialdehyde -> Dihydrodipicolinate + 2 H2O + H+ in the cytosol. L-Aspartate-4-Semialdehyde Hydro-Lyase (Adding Pyruvate And Cyclizing) (EC 4.2.1.52), no gene assigned.
Subsystem: L-lysine biosynthesis I

- 2 Fe2+ [extracellular] <-> 2 Fe2+ [cytosol]. RXN-9458.ce, no gene assigned.
Subsystem: iron reduction and absorption